Cofactor and Prosthetic Group Biosynthesis in an organism or community that the file does not name
Subsystem of GCF_964246375.1 (pascalaldo/bigg_models_data), a genome-scale metabolic model of an organism or community that the file does not name. It holds 82 reactions and 79 genes.
The model file names no subsystems; reactions are grouped by the subsystem or pathway that their identifiers have in BiGG, VMH, KEGG or MetaCyc, so a group may be only a fragment of its pathway.

1. 4-amino-4-deoxychorismate synthase (ADCS), EC 2.6.1.85
   Chorismate + L-Glutamine -> 4-amino-4-deoxychorismate + L-Glutamate  (cytosol)
   Genes: CLOINNGCF_964246375_09125
   Rhea 11672, 11673; KEGG R01716; MetaNetX MNXR95440

2. 4-aminobenzoate synthase (ADCL), EC 4.1.3.38
   4-amino-4-deoxychorismate -> 4-Aminobenzoate + H+ + Pyruvate  (cytosol)
   Genes: CLOINNGCF_964246375_16515
   Rhea 16201, 16202; KEGG R05553; MetaNetX MNXR95436

3. 1-deoxy-D-xylulose 5-phosphate synthase (DXPS), EC 2.2.1.7
   Glyceraldehyde 3-phosphate + H+ + Pyruvate -> CO2 + 1-deoxy-D-xylulose 5-phosphate  (cytosol)
   Genes: CLOINNGCF_964246375_03380
   Rhea 12605, 12606; KEGG R05636; MetaNetX MNXR97831

4. 1-deoxy-D-xylulose reductoisomerase (DXPRIi), EC 1.1.1.267
   1-deoxy-D-xylulose 5-phosphate + H+ + NADPH -> 2-C-methyl-D-erythritol 4-phosphate + NADP+  (cytosol)
   Genes: CLOINNGCF_964246375_02920
   Rhea 13717, 13718; KEGG R05688; MetaNetX MNXR97830

5. 2-C-methyl-D-erythritol 4-phosphate cytidylyltransferase (MEPCT), EC 2.7.7.60
   2-C-methyl-D-erythritol 4-phosphate + CTP + H+ -> 4-(cytidine 5'-diphospho)-2-C-methyl-D-erythritol + Diphosphate  (cytosol)
   Genes: CLOINNGCF_964246375_14150
   Rhea 13429, 13430; KEGG R05633; MetaNetX MNXR96807

6. 4-(cytidine 5'-diphospho)-2-C-methyl-D-erythritol kinase (CDPMEK), EC 2.7.1.148
   4-(cytidine 5'-diphospho)-2-C-methyl-D-erythritol + ATP -> 2-phospho-4-(cytidine 5'-diphospho)-2-C-methyl-D-erythritol + ADP + H+  (cytosol)
   Genes: CLOINNGCF_964246375_06705
   Rhea 18437, 18438; KEGG R05634; MetaNetX MNXR96558

7. 2-C-methyl-D-erythritol 2,4-cyclodiphosphate synthase (MECDPS), EC 4.6.1.12
   2-phospho-4-(cytidine 5'-diphospho)-2-C-methyl-D-erythritol -> 2-C-methyl-D-erythritol 2,4-cyclodiphosphate + CMP  (cytosol)
   Genes: CLOINNGCF_964246375_11825
   Rhea 23864, 23865; KEGG R05637; MetaNetX MNXR101424

8. 2C-methyl-D-erythritol 2,4 cyclodiphosphate dehydratase (MECDPDH2)
   2-C-methyl-D-erythritol 2,4-cyclodiphosphate + NADH -> 1-hydroxy-2-methyl-2-(E)-butenyl 4-diphosphate + H2O + NAD+  (cytosol)
   Genes: CLOINNGCF_964246375_03605
   MetaNetX MNXR101448

9. 1-hydroxy-2-methyl-2-(E)-butenyl 4-diphosphate reductase (dmpp) (DMPPS), EC 1.17.1.2
   1-hydroxy-2-methyl-2-(E)-butenyl 4-diphosphate + H+ + NADH -> Dimethylallyl diphosphate + H2O + NAD+  (cytosol)
   Genes: CLOINNGCF_964246375_03000 or CLOINNGCF_964246375_03625
   MetaNetX MNXR97524

10. Dimethylallyltranstransferase (DMATT), EC 2.5.1.1
   Dimethylallyl diphosphate + Isopentenyl diphosphate -> Geranyl diphosphate + Diphosphate  (cytosol)
   Genes: CLOINNGCF_964246375_03375
   Rhea 22408, 22409; KEGG R01658; MetaNetX MNXR97512

11. Geranyltranstransferase (GRTT), EC 2.5.1.10
   Geranyl diphosphate + Isopentenyl diphosphate -> Farnesyl diphosphate + Diphosphate  (cytosol)
   Genes: CLOINNGCF_964246375_03375
   Rhea 19361, 19362; KEGG R02003; MetaNetX MNXR99634

12. Octaprenyl pyrophosphate synthase (OCTDPS), EC 2.5.1.90
   Farnesyl diphosphate + 5 Isopentenyl diphosphate -> All-trans-Octaprenyl diphosphate + 5 Diphosphate  (cytosol)
   Rhea 27798, 27799; KEGG R09248; MetaNetX MNXR102153

13. 1,4-dihydroxy-2-naphthoate octaprenyltransferase (DHNAOT)
   1,4-Dihydroxy-2-naphthoate + All-trans-Octaprenyl diphosphate -> 2-Demethylmenaquinone 8 + CO2 + H+ + Diphosphate  (cytosol)
   MetaNetX MNXR97406

14. Undecaprenyl diphosphate synthase (UDCPDPS), EC 2.5.1.31
   Farnesyl diphosphate + 8 Isopentenyl diphosphate + H+ -> 8 Diphosphate + Undecaprenyl diphosphate  (cytosol)
   Genes: CLOINNGCF_964246375_02910
   MetaNetX MNXR105043

15. Isopentenyl-diphosphate D-isomerase (IPDDI), EC 5.3.3.2
   Isopentenyl diphosphate <-> Dimethylallyl diphosphate  (cytosol)
   Genes: CLOINNGCF_964246375_03630
   Rhea 23284, 23285; KEGG R01123; MetaNetX MNXR100796

16. 1-hydroxy-2-methyl-2-(E)-butenyl 4-diphosphate reductase (ipdp) (IPDPS), EC 1.17.1.2
   1-hydroxy-2-methyl-2-(E)-butenyl 4-diphosphate + H+ + NADH -> H2O + Isopentenyl diphosphate + NAD+  (cytosol)
   Genes: CLOINNGCF_964246375_03000 or CLOINNGCF_964246375_03625
   MetaNetX MNXR100874

17. Thiazole phosphate synthesis (THZPSN)
   ATP + L-Cysteine + 1-deoxy-D-xylulose 5-phosphate + L-Tyrosine -> 4-Hydroxy-benzyl alcohol + 4-Methyl-5-(2-phosphoethyl)-thiazole + L-Alanine + AMP + CO2 + H2O + H+ + Diphosphate  (cytosol)
   Genes: CLOINNGCF_964246375_01310 or CLOINNGCF_964246375_02740 or CLOINNGCF_964246375_07345 or CLOINNGCF_964246375_07480
   MetaNetX MNXR104858

18. Thiamine-phosphate diphosphorylase (TMPPP), EC 2.5.1.3
   2-Methyl-4-amino-5-hydroxymethylpyrimidine diphosphate + 4-Methyl-5-(2-phosphoethyl)-thiazole + H+ -> Diphosphate + Thiamin monophosphate  (cytosol)
   Genes: CLOINNGCF_964246375_07065
   Rhea 22328, 22329; KEGG R03223; MetaNetX MNXR104908

19. Dihydrofolate synthase (DHFS), EC 6.3.2.12, 6.3.2.17
   ATP + Dihydropteroate + L-Glutamate -> ADP + 7,8-Dihydrofolate + H+ + Phosphate  (cytosol)
   Genes: CLOINNGCF_964246375_03900
   Rhea 23584, 23585; KEGG R02237; MetaNetX MNXR140043

20. Dihydrofolate reductase (DHFR), EC 1.5.1.3
   7,8-Dihydrofolate + H+ + NADPH <-> NADP+ + 5,6,7,8-Tetrahydrofolate  (cytosol)
   Genes: CLOINNGCF_964246375_03105 or CLOINNGCF_964246375_09505 or CLOINNGCF_964246375_12050
   Rhea 15009, 15010; KEGG R00939; MetaNetX MNXR97401

21. Glutamyl-tRNA synthetase (GLUTRS), EC 6.1.1.17, 6.1.1.24
   ATP + L-Glutamate + TRNA (Glu) -> AMP + L-Glutamyl-tRNA(Glu) + Diphosphate  (cytosol)
   Genes: CLOINNGCF_964246375_05545
   KEGG R05578; MetaNetX MNXR100295

22. Glutamyl-tRNA reductase (GLUTRR), EC 1.2.1.70
   L-Glutamyl-tRNA(Glu) + H+ + NADPH -> L-Glutamate 1-semialdehyde + NADP+ + TRNA (Glu)  (cytosol)
   Genes: CLOINNGCF_964246375_02430
   KEGG R04109; MetaNetX MNXR100294

23. Glutamate-1-semialdehyde aminotransferase (G1SAT), EC 5.4.3.8
   L-Glutamate 1-semialdehyde <-> 5-Amino-4-oxopentanoate  (cytosol)
   Genes: CLOINNGCF_964246375_02450
   Rhea 14265, 14266; KEGG R02272; MetaNetX MNXR99850

24. Porphobilinogen synthase (PPBNGS), EC 4.2.1.24
   2 5-Amino-4-oxopentanoate -> 2 H2O + H+ + Porphobilinogen  (cytosol)
   Genes: CLOINNGCF_964246375_02445
   Rhea 24064, 24065; KEGG R00036; MetaNetX MNXR103095

25. O-Phospho-4-hydroxy-L-threonine:2-oxoglutarate aminotransferase (OHPBAT), EC 2.6.1.52
   L-Glutamate + 2-Oxo-3-hydroxy-4-phosphobutanoate <-> 2-Oxoglutarate + O-Phospho-4-hydroxy-L-threonine  (cytosol)
   Genes: CLOINNGCF_964246375_05700
   Rhea 16573, 16574; KEGG R05085; MetaNetX MNXR102169

26. 4-Hydroxy-L-threonine synthase (4HTHRS), EC 4.2.3.1
   H2O + O-Phospho-4-hydroxy-L-threonine -> 4-Hydroxy-L-threonine + Phosphate  (cytosol)
   Genes: CLOINNGCF_964246375_17580
   Rhea 30659, 30660; KEGG R05086; MetaNetX MNXR95024

27. 4-Hydroxy-L-threonine kinase (4HTHRK), EC 2.7.1
   4-Hydroxy-L-threonine + ATP -> ADP + H+ + O-Phospho-4-hydroxy-L-threonine  (cytosol)
   Rhea 28787, 28788; MetaNetX MNXR95023

28. S-adenosylmethione:2-demthylmenaquinole methyltransferase (menaquinone 8) (AMMQLT8), EC 2.1.1.163
   2-Demethylmenaquinol 8 + S-Adenosyl-L-methionine -> S-Adenosyl-L-homocysteine + H+ + Menaquinol 8  (cytosol)
   Genes: CLOINNGCF_964246375_01330
   Rhea 30063, 30064; MetaNetX MNXR95819

29. L-aspartate oxidase (ASPO5), EC 1.5.99
   L-Aspartate + Fumarate -> H+ + Iminoaspartate + Succinate  (cytosol)
   Genes: CLOINNGCF_964246375_05355
   Rhea 30043, 30044; MetaNetX MNXR96093

30. Quinolinate synthase (QULNS), EC 2.5.1.72
   Dihydroxyacetone phosphate + Iminoaspartate -> 2 H2O + Phosphate + Quinolinate  (cytosol)
   Genes: CLOINNGCF_964246375_05360
   Rhea 25888, 25889; KEGG R04292; MetaNetX MNXR103400

31. Nicotinate-nucleotide diphosphorylase (carboxylating) (NNDPR), EC 2.4.2.19
   2 H+ + 5-Phospho-alpha-D-ribose 1-diphosphate + Quinolinate -> CO2 + Nicotinate D-ribonucleotide + Diphosphate  (cytosol)
   Genes: CLOINNGCF_964246375_05350
   Rhea 12733, 12734; KEGG R03348; MetaNetX MNXR101980

32. 3,4-Dihydroxy-2-butanone-4-phosphate synthase (DB4PS), EC 4.1.99.12
   D-Ribulose 5-phosphate -> 3,4-dihydroxy-2-butanone 4-phosphate + Formate  (cytosol)
   Genes: CLOINNGCF_964246375_00050
   KEGG R07281; MetaNetX MNXR97178

33. Riboflavin synthase (RBFSa), EC 2.5.1.78, 2.5.1.9
   4-(1-D-Ribitylamino)-5-aminouracil + 3,4-dihydroxy-2-butanone 4-phosphate -> 6,7-Dimethyl-8-(1-D-ribityl)lumazine + 2 H2O + Phosphate  (cytosol)
   Genes: CLOINNGCF_964246375_00045 or CLOINNGCF_964246375_00055
   KEGG R04457; MetaNetX MNXR97501

34. Riboflavin synthase (RBFSb), EC 2.5.1.9
   2 6,7-Dimethyl-8-(1-D-ribityl)lumazine -> 4-(1-D-Ribitylamino)-5-aminouracil + Riboflavin C17H20N4O6  (cytosol)
   Genes: CLOINNGCF_964246375_00055
   Rhea 20772, 20773; KEGG R00066; MetaNetX MNXR103430

35. Riboflavin kinase (RBFK), EC 2.7.1.26
   ATP + Riboflavin C17H20N4O6 -> ADP + FMN C17H19N4O9P + H+  (cytosol)
   Genes: CLOINNGCF_964246375_03335
   Rhea 14357, 14358; KEGG R00549; MetaNetX MNXR103429

36. FMN adenylyltransferase (FMNAT), EC 2.7.7.2
   ATP + FMN C17H19N4O9P + H+ -> FAD + Diphosphate  (cytosol)
   Genes: CLOINNGCF_964246375_03335
   Rhea 17237, 17238; KEGG R00161; MetaNetX MNXR95501

37. FMN reductase (FMNRx2), EC 1.5.1.-, 1.5.1.38, 1.5.1.39
   FMN C17H19N4O9P + H+ + NADPH -> Reduced FMN + NADP+  (cytosol)
   Genes: CLOINNGCF_964246375_10275 or CLOINNGCF_964246375_21110
   Rhea 21624, 21625; KEGG R05706; MetaNetX MNXR99597

38. 2-dehydropantoate 2-reductase (DPR), EC 1.1.1.169
   2-Dehydropantoate + H+ + NADPH -> NADP+ + (R)-Pantoate  (cytosol)
   Genes: CLOINNGCF_964246375_14460 or CLOINNGCF_964246375_16745
   Rhea 16233, 16234; KEGG R02472; MetaNetX MNXR97779

39. Pantothenate synthase (PANTS), EC 6.3.2.1
   Beta-Alanine + ATP + (R)-Pantoate -> AMP + H+ + (R)-Pantothenate + Diphosphate  (cytosol)
   Rhea 10912, 10913; KEGG R02473; MetaNetX MNXR102345

40. Pantothenate kinase (PNTK), EC 2.7.1.33
   ATP + (R)-Pantothenate -> D-4'-Phosphopantothenate + ADP + H+  (cytosol)
   Genes: CLOINNGCF_964246375_06300 or CLOINNGCF_964246375_11755
   Rhea 16373, 16374; KEGG R03018; MetaNetX MNXR103050

41. Phosphopantothenate-cysteine ligase (PPNCL2), EC 6.3.2.5
   D-4'-Phosphopantothenate + CTP + L-Cysteine -> N-((R)-4-Phosphopantothenoyl)-L-cysteine + CMP + H+ + Diphosphate  (cytosol)
   Genes: CLOINNGCF_964246375_06305
   Rhea 19397, 19398; KEGG R04231; MetaNetX MNXR103119

42. Phosphopantothenoylcysteine decarboxylase (PPCDC), EC 4.1.1.36
   N-((R)-4-Phosphopantothenoyl)-L-cysteine + H+ -> CO2 + Pantetheine 4'-phosphate  (cytosol)
   Genes: CLOINNGCF_964246375_06305
   Rhea 16793, 16794; KEGG R03269; MetaNetX MNXR103098

43. Pantetheine-phosphate adenylyltransferase (PTPATi), EC 2.7.7.3
   ATP + H+ + Pantetheine 4'-phosphate -> Dephospho-CoA + Diphosphate  (cytosol)
   Genes: CLOINNGCF_964246375_02335
   Rhea 19801, 19802; KEGG R03035; MetaNetX MNXR95892

44. Dephospho-CoA kinase (DPCOAK), EC 2.7.1.24
   ATP + Dephospho-CoA -> ADP + CoA + H+  (cytosol)
   Genes: CLOINNGCF_964246375_14775
   Rhea 18245, 18246; KEGG R00130; MetaNetX MNXR97762

45. Erythrose 4-phosphate dehydrogenase (E4PD), EC 1.2.1.72
   D-Erythrose 4-phosphate + H2O + NAD+ <-> 4-Phospho-D-erythronate + 2 H+ + NADH  (cytosol)
   Rhea 12056, 12057; KEGG R01825; MetaNetX MNXR97842

46. Erythronate 4-phosphate (4per) dehydrogenase (PERD), EC 1.1.1.290
   4-Phospho-D-erythronate + NAD+ <-> H+ + NADH + 2-Oxo-3-hydroxy-4-phosphobutanoate  (cytosol)
   Genes: CLOINNGCF_964246375_13715
   Rhea 18829, 18830; KEGG R04210; MetaNetX MNXR102495

47. GDP diphosphokinase (GDPDPK), EC 2.7.6.5
   ATP + GDP -> AMP + H+ + Guanosine 3',5'-bis(diphosphate)  (cytosol)
   Genes: CLOINNGCF_964246375_16315
   Rhea 28098, 28099; MetaNetX MNXR100088

48. Guanosine-3',5'-bis(diphosphate) 3'-diphosphatase (PPGPPDP), EC 3.1.7.2
   H2O + Guanosine 3',5'-bis(diphosphate) -> GDP + Diphosphate  (cytosol)
   Genes: CLOINNGCF_964246375_16315
   Rhea 14253, 14254; KEGG R00336; MetaNetX MNXR103109

49. GTP cyclohydrolase I (GTPCI), EC 3.5.4.16
   GTP + H2O -> 2-Amino-4-hydroxy-6-(erythro-1,2,3-trihydroxypropyl)dihydropteridine triphosphate + Formate + H+  (cytosol)
   Rhea 17473, 17474; KEGG R00424; MetaNetX MNXR100453

50. Dihydroneopterin triphosphate pyrophosphatase (DNTPPA), EC 3.6.1.67
   2-Amino-4-hydroxy-6-(erythro-1,2,3-trihydroxypropyl)dihydropteridine triphosphate + H2O -> Dihydroneopterin monophosphate + H+ + Diphosphate  (cytosol)
   Genes: CLOINNGCF_964246375_00245 or CLOINNGCF_964246375_03845
   Rhea 25302, 25303; KEGG R04638; MetaNetX MNXR97680

51. Dihydroneopterin monophosphate dephosphorylase (DNMPPA), EC 3.6.1.-
   Dihydroneopterin monophosphate + H2O -> Dihydroneopterin + Phosphate  (cytosol)
   Genes: CLOINNGCF_964246375_00245 or CLOINNGCF_964246375_03845
   Rhea 25306, 25307; KEGG R04621; MetaNetX MNXR126238

52. GTP cyclohydrolase II (25drapp) (GTPCII2), EC 3.5.4.25
   GTP + 3 H2O -> 2,5-Diamino-6-(ribosylamino)-4-(3H)-pyrimidinone 5'-phosphate + Formate + 2 H+ + Diphosphate  (cytosol)
   Genes: CLOINNGCF_964246375_00050
   Rhea 23704, 23705; KEGG R00425; MetaNetX MNXR100455

53. Diaminohydroxyphosphoribosylaminopryrimidine deaminase (25drapp) (DHPPDA2), EC 3.5.4.26
   2,5-Diamino-6-(ribosylamino)-4-(3H)-pyrimidinone 5'-phosphate + H2O + H+ -> 5-Amino-6-(5'-phosphoribosylamino)uracil + Ammonium  (cytosol)
   Genes: CLOINNGCF_964246375_15325
   Rhea 21868, 21869; KEGG R03459; MetaNetX MNXR97435

54. 5-amino-6-(5-phosphoribosylamino)uracil reductase (APRAUR), EC 1.1.1.193
   5-Amino-6-(5'-phosphoribosylamino)uracil + H+ + NADPH -> 5-Amino-6-(5'-phosphoribitylamino)uracil + NADP+  (cytosol)
   Genes: CLOINNGCF_964246375_00040 or CLOINNGCF_964246375_15325
   Rhea 17845, 17846; KEGG R03458; MetaNetX MNXR95898

55. Pyrimidine phosphatase (PMDPHT), EC 3.1.3.-, 3.1.3.104
   5-Amino-6-(5'-phosphoribitylamino)uracil + H2O -> 4-(1-D-Ribitylamino)-5-aminouracil + Phosphate  (cytosol)
   Genes: CLOINNGCF_964246375_17390
   Rhea 25197, 25198; KEGG R07280; MetaNetX MNXR96145

56. GTP diphosphokinase (GTPDPK), EC 2.7.6.5
   ATP + GTP -> AMP + Guanosine 3'-diphosphate 5'-triphosphate + H+  (cytosol)
   Genes: CLOINNGCF_964246375_03340 or CLOINNGCF_964246375_16315
   Rhea 22088, 22089; KEGG R00429; MetaNetX MNXR100457

57. Guanosine 3'-diphosphate 5'-triphosphate 3'-diphosphatase (GDPTPDP), EC 3.1.7.2
   Guanosine 3'-diphosphate 5'-triphosphate + H2O -> GTP + Diphosphate  (cytosol)
   Rhea 33055, 33056; MetaNetX MNXR100094

58. Hydroxyethylthiazole kinase (HETZK), EC 2.7.1.50
   4-Methyl-5-(2-hydroxyethyl)-thiazole + ATP -> 4-Methyl-5-(2-phosphoethyl)-thiazole + ADP + H+  (cytosol)
   Genes: CLOINNGCF_964246375_07070 or CLOINNGCF_964246375_07480
   Rhea 24212, 24213; KEGG R04448; MetaNetX MNXR100611

59. Hydroxymethylpyrimidine kinase (ATP) (HMPK1), EC 2.7.1.49
   4-Amino-5-hydroxymethyl-2-methylpyrimidine + ATP -> 4-Amino-2-methyl-5-phosphomethylpyrimidine + ADP + H+  (cytosol)
   Genes: CLOINNGCF_964246375_12180
   MetaNetX MNXR143164

60. Phosphomethylpyrimidine kinase (PMPK), EC 2.7.4.7
   4-Amino-2-methyl-5-phosphomethylpyrimidine + ATP -> 2-Methyl-4-amino-5-hydroxymethylpyrimidine diphosphate + ADP  (cytosol)
   Genes: CLOINNGCF_964246375_05990 or CLOINNGCF_964246375_12180
   MetaNetX MNXR143305

61. 2-Methyl-4-amino-5-hydroxymethylpyrimidine diphosphatase (2MAHMP)
   2-Methyl-4-amino-5-hydroxymethylpyrimidine diphosphate + H2O -> 4-Amino-2-methyl-5-phosphomethylpyrimidine + H+ + Phosphate  (cytosol)
   Genes: CLOINNGCF_964246375_14095 or CLOINNGCF_964246375_17385
   MetaNetX MNXR142616

62. Isochorismate synthase (ICHORS), EC 5.4.4.2
   Chorismate <-> Isochorismate  (cytosol)
   Rhea 18985, 18986; KEGG R01717; MetaNetX MNXR100784

63. Isochorismatase (ICHORT), EC 3.3.2.1
   H2O + Isochorismate -> 2,3-Dihydro-2,3-dihydroxybenzoate + Pyruvate  (cytosol)
   Genes: CLOINNGCF_964246375_08215 or CLOINNGCF_964246375_08740 or CLOINNGCF_964246375_17470
   Rhea 11112, 11113; KEGG R03037; MetaNetX MNXR100785

64. 2,3-dihydro-2,3-dihydroxybenzoate dehydrogenase (DHBD), EC 1.3.1.28
   2,3-Dihydro-2,3-dihydroxybenzoate + NAD+ <-> 2,3-Dihydroxybenzoate + H+ + NADH  (cytosol)
   Genes: CLOINNGCF_964246375_06390
   Rhea 23824, 23825; KEGG R01505; MetaNetX MNXR97368

65. L threonine kinase (LTHRK), EC 2.7.1.177
   ATP + L-Threonine -> ADP + H+ + L-Threonine O-3-phosphate  (cytosol)
   Genes: CLOINNGCF_964246375_07880 or CLOINNGCF_964246375_08000
   Rhea 33707, 33708; KEGG R06531; MetaNetX MNXR101251

66. NAD diphosphatase (NADDP), EC 3.6.1.22, 3.6.1.9
   H2O + NAD+ -> AMP + 2 H+ + NMN  (cytosol)
   Genes: CLOINNGCF_964246375_04300
   Rhea 11800, 11801; KEGG R00103; MetaNetX MNXR101861

67. Nicotinamide-nucleotide adenylyltransferase (NMNAT), EC 2.7.7.1, 2.7.7.18
   ATP + H+ + NMN -> NAD+ + Diphosphate  (cytosol)
   Genes: CLOINNGCF_964246375_02585
   Rhea 21360, 21361; KEGG R00137; MetaNetX MNXR95841

68. NAD kinase (NADK), EC 2.7.1.23
   ATP + NAD+ -> ADP + H+ + NADP+  (cytosol)
   Genes: CLOINNGCF_964246375_07370
   Rhea 18629, 18630; KEGG R00104; MetaNetX MNXR101882

69. NAD synthase (nh3) (NADS1), EC 6.3.1.5, 6.3.5.1
   ATP + Deamino-NAD+ + Ammonium -> AMP + H+ + NAD+ + Diphosphate  (cytosol)
   Genes: CLOINNGCF_964246375_15295
   Rhea 21188, 21189; KEGG R00189; MetaNetX MNXR101897

70. Naphthoate synthase (NPHS), EC 4.1.3.36
   O-Succinylbenzoyl-CoA -> CoA + 1,4-Dihydroxy-2-naphthoate  (cytosol)
   Genes: CLOINNGCF_964246375_09775
   Rhea 15525, 15526; KEGG R04150; MetaNetX MNXR102012

71. Pyridoxal 5-phosphate phosphatase (PYDXPP), EC 3.1.3.74
   H2O + Pyridoxal 5'-phosphate -> Phosphate + Pyridoxal  (cytosol)
   Genes: CLOINNGCF_964246375_00525 or CLOINNGCF_964246375_08245 or CLOINNGCF_964246375_14095 or CLOINNGCF_964246375_14630
   Rhea 20533, 20534; KEGG R00173; MetaNetX MNXR103368

72. Ribosylnicotinamide kinase (RNMK), EC 2.7.1.22
   ATP + N Ribosylnicotinamide -> ADP + H+ + NMN  (cytosol)
   Rhea 14017, 14018; KEGG R02324; MetaNetX MNXR104069

73. Acidphosphatase (THMDP), EC 3.1.3.2
   2 H2O + Thiamine diphosphate -> H+ + 2 Phosphate + Thiamin  (cytosol)
   Genes: CLOINNGCF_964246375_20490
   MetaNetX MNXR138860

74. Uroporphyrinogen-III synthase (UPP3S), EC 4.2.1.75
   Hydroxymethylbilane -> H2O + Uroporphyrinogen III  (cytosol)
   Genes: CLOINNGCF_964246375_02440
   Rhea 18965, 18966; KEGG R03165; MetaNetX MNXR105139

75. Uroporphyrinogen methyltransferase (UPP3MT), EC 2.1.1.107
   2 S-Adenosyl-L-methionine + Uroporphyrinogen III -> 2 S-Adenosyl-L-homocysteine + Dihydrosirohydrochlorin + H+  (cytosol)
   Genes: CLOINNGCF_964246375_02440 or CLOINNGCF_964246375_02455
   Rhea 32459, 32460; KEGG R03194; MetaNetX MNXR105137

76. Sirohydrochlorin dehydrogenase (NAD) (SHCHD2), EC 1.3.1.76
   Dihydrosirohydrochlorin + NAD+ -> H+ + NADH + Sirohydrochlorin  (cytosol)
   Genes: CLOINNGCF_964246375_02455
   Rhea 15613, 15614; KEGG R03947; MetaNetX MNXR104373

77. Sirohydrochlorin ferrochelatase (SHCHF), EC 4.99.1.4
   Fe2+ + Sirohydrochlorin -> 3 H+ + Siroheme  (cytosol)
   Genes: CLOINNGCF_964246375_02455
   Rhea 24360, 24361; KEGG R02864; MetaNetX MNXR104375

78. Uroporphyrinogen decarboxylase (uroporphyrinogen III) (UPPDC1), EC 4.1.1.37
   4 H+ + Uroporphyrinogen III -> 4 CO2 + Coproporphyrinogen III  (cytosol)
   Genes: CLOINNGCF_964246375_04090
   Rhea 19865, 19866; KEGG R03197; MetaNetX MNXR105140

79. Coproporphyrinogen oxidase (O2 required) (CPPPGO), EC 1.3.3.3
   Coproporphyrinogen III + 2 H+ + O2 -> 2 CO2 + 2 H2O + Protoporphyrinogen IX  (cytosol)
   Genes: CLOINNGCF_964246375_02985
   Rhea 18257, 18258; KEGG R03220; MetaNetX MNXR96880

80. Protoporphyrinogen oxidase (aerobic) (PPPGO), EC 1.3.3.4
   1.5 O2 + Protoporphyrinogen IX -> 3 H2O + Protoporphyrin  (cytosol)
   Genes: CLOINNGCF_964246375_10780 or CLOINNGCF_964246375_21125
   MetaNetX MNXR103128

81. Ferrochelatase (FCLT), EC 4.99.1.1
   Fe2+ + Protoporphyrin -> 2 H+ + Protoheme  (cytosol)
   Rhea 22584, 22585; KEGG R00310; MetaNetX MNXR99471

82. Protoporphyrinogen oxidase (anaerobic) (PPPGO3), EC 1.3.3.4
   3 Fumarate + Protoporphyrinogen IX -> Protoporphyrin + 3 Succinate  (cytosol)
   Genes: CLOINNGCF_964246375_21125
   MetaNetX MNXR103130

Genes: CLOINNGCF_964246375_14095, CLOINNGCF_964246375_17385, CLOINNGCF_964246375_17580, CLOINNGCF_964246375_16515, CLOINNGCF_964246375_09125, CLOINNGCF_964246375_01330, CLOINNGCF_964246375_00040, CLOINNGCF_964246375_15325, CLOINNGCF_964246375_05355, CLOINNGCF_964246375_06705, CLOINNGCF_964246375_02985, CLOINNGCF_964246375_00050, CLOINNGCF_964246375_06390, CLOINNGCF_964246375_03105, CLOINNGCF_964246375_09505, CLOINNGCF_964246375_12050, CLOINNGCF_964246375_03900, CLOINNGCF_964246375_03375, CLOINNGCF_964246375_03000, CLOINNGCF_964246375_03625, CLOINNGCF_964246375_00245, CLOINNGCF_964246375_03845, CLOINNGCF_964246375_14775, CLOINNGCF_964246375_14460, CLOINNGCF_964246375_16745, CLOINNGCF_964246375_02920, CLOINNGCF_964246375_03380, CLOINNGCF_964246375_03335, CLOINNGCF_964246375_10275, CLOINNGCF_964246375_21110, CLOINNGCF_964246375_02450, CLOINNGCF_964246375_16315, CLOINNGCF_964246375_02430, CLOINNGCF_964246375_05545, CLOINNGCF_964246375_03340, CLOINNGCF_964246375_07070, CLOINNGCF_964246375_07480, CLOINNGCF_964246375_12180, CLOINNGCF_964246375_08215, CLOINNGCF_964246375_08740, CLOINNGCF_964246375_17470, CLOINNGCF_964246375_03630, CLOINNGCF_964246375_07880, CLOINNGCF_964246375_08000, CLOINNGCF_964246375_03605, CLOINNGCF_964246375_11825, CLOINNGCF_964246375_14150, CLOINNGCF_964246375_04300, CLOINNGCF_964246375_07370, CLOINNGCF_964246375_15295, CLOINNGCF_964246375_02585, CLOINNGCF_964246375_05350, CLOINNGCF_964246375_09775, CLOINNGCF_964246375_05700, CLOINNGCF_964246375_13715, CLOINNGCF_964246375_17390, CLOINNGCF_964246375_05990, CLOINNGCF_964246375_06300, CLOINNGCF_964246375_11755, CLOINNGCF_964246375_02445, CLOINNGCF_964246375_06305, CLOINNGCF_964246375_10780, CLOINNGCF_964246375_21125, CLOINNGCF_964246375_02335, CLOINNGCF_964246375_00525, CLOINNGCF_964246375_08245, CLOINNGCF_964246375_14630, CLOINNGCF_964246375_05360, CLOINNGCF_964246375_00045, CLOINNGCF_964246375_00055, CLOINNGCF_964246375_02455, CLOINNGCF_964246375_20490, CLOINNGCF_964246375_01310, CLOINNGCF_964246375_02740, CLOINNGCF_964246375_07345, CLOINNGCF_964246375_07065, CLOINNGCF_964246375_02910, CLOINNGCF_964246375_02440, CLOINNGCF_964246375_04090